Caprolactam degradation - Pseudomonas alvandae B21-020
KEGG pathway pcas00930
Organism: Pseudomonas alvandae B21-020 (Prokaryotes > Bacteria > other Gammaproteobacteria > Pseudomonas)
Genes are placed on KEGG's reference pathway by orthology. The organism may not use every step.
Class: Metabolism > Xenobiotics biodegradation and metabolism

Reactions
* epsilon-Caprolactone => 6-Hydroxyhexanoic acid. epsilon-Caprolactone + H2O <=> 6-Hydroxyhexanoic acid (R03751, EC 3.1.1.17). Catalysed by gluconolactonase: LOY40_18470.
* 5-Carboxy-2-pentenoyl-CoA => (3S)-3-Hydroxyadipyl-CoA. 5-Carboxy-2-pentenoyl-CoA + H2O <=> (3S)-3-Hydroxyadipyl-CoA (R06942, EC 4.2.1.17). Catalysed by enoyl-CoA hydratase: LOY40_14185; 3-hydroxyacyl-CoA dehydrogenase / enoyl-CoA hydratase / 3-hydroxybutyryl-CoA epimerase: LOY40_08510; 3-hydroxyacyl-CoA dehydrogenase / enoyl-CoA hydratase / 3-hydroxybutyryl-CoA epimerase / enoyl-CoA isomerase: fadB (LOY40_09305).
* (3S)-3-Hydroxyadipyl-CoA => 3-Oxoadipyl-CoA. (3S)-3-Hydroxyadipyl-CoA + NAD+ <=> 3-Oxoadipyl-CoA + NADH + H+ (R06941, EC 1.1.1.35). Catalysed by 3-hydroxyacyl-CoA dehydrogenase / enoyl-CoA hydratase / 3-hydroxybutyryl-CoA epimerase: LOY40_08510; 3-hydroxyacyl-CoA dehydrogenase / enoyl-CoA hydratase / 3-hydroxybutyryl-CoA epimerase / enoyl-CoA isomerase: fadB.
* Cyclohexyl isocyanide => N-Cyclohexylformamide. N-Cyclohexylformamide <=> Cyclohexyl isocyanide + H2O (R05771, EC 4.2.1.103). Catalysed by cyclohexyl-isocyanide hydratase: LOY40_08930.
